Pantothenate and CoA biosynthesis in Borrelia hermsii
Subsystem of 140.36 (emmamglass/PATHGENN), a genome-scale metabolic model of Borrelia hermsii. It holds 9 reactions and 6 genes.
The model file names no subsystems; reactions are grouped by the subsystem or pathway that their identifiers have in BiGG, VMH, KEGG or MetaCyc, so a group may be only a fragment of its pathway.
Identifiers like sdz:Asd1617_00381 are KEGG genes, often of other species, which seem to stand in for this genome's matching genes.

1. (R)-Pantoate:NADP+ 2-oxidoreductase, EC 1.1.1.169
   NADP + Pantoate <-> NADPH + 2-Dehydropantoate + H+  (cytosol)
   Genes: sdz:Asd1617_00381

2. CoA:apo-[acyl-carrier-protein] pantetheinephosphotransferase, EC 2.7.8.-, 2.7.8.7
   apo-ACP + CoA <-> Adenosine 3-5-bisphosphate + ACP  (cytosol)
   Genes: bhr:BH0010

3. ATP:pantothenate 4'-phosphotransferase, EC 2.7.1.33, 2.7.1.34
   Pantetheine + ATP <-> Phosphopantetheine + ADP + H+  (cytosol)
   Genes: bhi:L283_02620

4. Pantetheine-Phosphate Adenylyltransferase, EC 2.7.7.3
   Phosphopantetheine + ATP -> Dephospho-CoA + PPi  (cytosol)
   Genes: bhr:BH0702

5. Dephospho-Coa Kinase, EC 2.7.1.24
   ATP + Dephospho-CoA -> ADP + CoA + H+  (cytosol)
   Genes: bhr:BH0547

6. ATP:pantothenate 4'-phosphotransferase, EC 2.7.1.33
   PAN + ATP <-> ADP + H+ + 4-phosphopantothenate  (cytosol)
   Genes: bhi:L283_02620

7. (R)-4'-Phosphopantothenate:L-Cysteine Ligase, EC 6.3.2.5
   4-phosphopantothenate + L-Cysteine + CTP -> PPi + CMP + 2 H+ + (R)-4'-Phosphopantothenoyl-L-cysteine  (cytosol)
   Genes: bhi:L283_04110

8. N-[(R)-4'-Phosphopantothenoyl]-L-cysteine carboxy-lyase, EC 4.1.1.36
   (R)-4'-Phosphopantothenoyl-L-cysteine + H+ -> CO2 + Phosphopantetheine  (cytosol)
   Genes: bhi:L283_04110

9. ATP:pantothenate 4'-phosphotransferase, EC 2.7.1.33
   N-Pantothenoylcysteine + ATP <-> ADP + H+ + (R)-4'-Phosphopantothenoyl-L-cysteine  (cytosol)
   Genes: bhi:L283_02620

Genes: sdz:Asd1617_00381, bhr:BH0702, bhi:L283_04110, bhr:BH0547, bhr:BH0010, bhi:L283_02620